38347.3 (emmamglass/PATHGENN): Propanoate metabolism
Organism: Leptospira interrogans serovar Hardjo-prajitno
6 reactions and 5 genes.
The model file names no subsystems; reactions are grouped by the subsystem or pathway that their identifiers have in BiGG, VMH, KEGG or MetaCyc, so a group may be only a fragment of its pathway.
Gene identifiers with a prefix, such as lis:LIL_13507, appear to be sequence matches in KEGG and can belong to other species.

reaction | equation | compartment | EC | gene rule | PMID
ATP:propanoate adenyltransferase | Propionate + ATP → Propionyladenylate + PPi | cytosol | 6.2.1.1, 6.2.1.17 | lis:LIL_13507 | -
Propionyladenylate:Coa Propionyltransferase | CoA + Propionyladenylate ⇌ AMP + H+ + Propionyl-CoA | cytosol | 6.2.1.1, 6.2.1.17 | lis:LIL_13507 | -
Glycerone-Phosphate Phosphate-Lyase (Methylglyoxal-Forming) | Glycerone-phosphate → Phosphate + 2-Oxopropanal | cytosol | 4.2.3.3 | lil:LA_0909 | -
1-Aminocyclopropane-1-Carboxylate Deaminase | 1-Aminocyclopropane-1-carboxylate + H2O ⇌ NH3 + 2-Oxobutyrate | cytosol | 3.5.99.7, 4.1.99.4- | lis:LIL_12128 | -
Propane-1,3-diol:NAD+ 1-oxidoreductase | Propanal + NADH + H+ ⇌ Optal + NAD | cytosol | 1.1.1.1, 1.1.1.202 | bce:BC2176 | -
ATP:propanoate phosphotransferase | ATP + Propionate ⇌ Propionyl phosphate + ADP | cytosol | 2.7.2.1, 2.7.2.15 | achr:C2U31_11105 | -

Genes: lis:LIL_13507, lil:LA_0909, lis:LIL_12128, bce:BC2176, achr:C2U31_11105